AGORA2 Akkermansia sp KLE1798: Sulfur metabolism
Organism: Akkermansia sp KLE1798
3 reactions and 3 genes.

1. Sulfate adenyltransferase (SADT2), EC 2.7.7.4
   ATP + GTP + H2O + sulfate => 5-adenylyl sulfate(2-) + GDP + phosphate + Diphosphate  (cytosol)
   Genes: unknown gene and HMPREF3039_RS02340

2. sulfite reductase (NADPH2) (SULR), EC 1.8.2.2
   3 H2O + Hydrogen sulfide + 3 NADP+ <=> 5 H+ + 3 NADPH + Sulfite  (cytosol)
   Genes: HMPREF3039_RS03345 and unknown gene

3. Thioredoxin reductase (EC 1.8.1.9) (TRDRr)
   H+ + NADPH + Oxidized thioredoxin <=> NADP+ + Reduced thioredoxin  (cytosol)
   Genes: HMPREF3039_RS00060